bja00710 in an organism or community that the file does not name
Subsystem of BdiazoModel (Matthews-Research-Group/Maize-Rhizobia-AMF_FBA), a genome-scale metabolic model of an organism or community that the file does not name. It holds 10 reactions and 23 genes.

- L-Aspartate + 2-Oxoglutarate <=> Oxaloacetate + L-Glutamate in the cytoplasm. L-Aspartate:2-oxoglutarate aminotransferase (EC 2.6.1.1), encoded by bll7416 or blr3619 or blr3627.
- Sedoheptulose 1,7-bisphosphate <=> D-Erythrose 4-phosphate + Dihydroxyacetone phosphate in the cytoplasm. Sedoheptulose 1,7-bisphosphate D-glyceraldehyde-3-phosphate-lyase (EC 4.1.2.13), encoded by bll1520 or bll1521 or bll2851 or blr2584.
- Nicotinamide adenine dinucleotide phosphate + L-Malate => Nicotinamide adenine dinucleotide phosphate - reduced + Pyruvate + CO2 in the cytoplasm. (S)-Malate:NADP+ oxidoreductase(oxaloacetate-decarboxylating) (EC 1.1.1.40), encoded by bll6469 or blr3726 or blr4145.
- Phosphate + ATP + Pyruvate => H+ + AMP + Diphosphate + Phosphoenolpyruvate in the cytoplasm. ATP:pyruvate,phosphate phosphotransferase (EC 2.7.9.1), encoded by bll2515 or blr2538.
- H2O + Sedoheptulose 1,7-bisphosphate => Phosphate + Sedoheptulose 7-phosphate in the cytoplasm. Sedoheptulose 1,7-bisphosphate 1-phosphohydrolase (EC 3.1.3.11, 3.1.3.37), no gene assigned.
- D-Glyceraldehyde 3-phosphate + Sedoheptulose 7-phosphate <=> H+ + alpha-D-Ribose 5-phosphate + D-Xylulose 5-phosphate in the cytoplasm. Sedoheptulose-7-phosphate:D-glyceraldehyde-3-phosphate glycolaldehyde transferase (EC 2.2.1.1), encoded by bll1524 or blr2168 or blr2169 or blr2583 or blr5426 or blr5427.
- alpha-D-Ribose 5-phosphate <=> D-Ribulose 5-phosphate in the cytoplasm. D-ribose-5-phosphate aldose-ketose-isomerase (EC 5.3.1.6), encoded by blr3755.
- H+ + ATP + D-Ribulose 5-phosphate => ADP + D-Ribulose 1,5-bisphosphat in the cytoplasm. ATP:D-ribulose-5-phosphate 1-phosphotransferase (EC 2.7.1.19), encoded by blr2582.
- H2O + CO2 + D-Ribulose 1,5-bisphosphat => 4 H+ + 2 3-Phospho-D-glycerate in the cytoplasm. 3-phospho-D-glycerate carboxy-lyase (dimerizing; D-ribulose-1,5-bisphosphate-forming) (EC 4.1.1.39), encoded by blr2585 and blr2586.
- 3-Phospho-D-glycerate + ATP <=> ADP + 3-Phospho-D-glyceroyl phosphate in the cytoplasm. ATP:3-phospho-D-glycerate 1-phosphotransferase (EC 2.7.2.3), encoded by bll1522.

Genes: bll7416, blr3619, blr3627, bll1520, bll1521, bll2851, blr2584, bll6469, blr3726, blr4145, bll1522, bll2515, blr2538, blr2582, blr2585, blr2586, blr3755, bll1524, blr2168, blr2169, blr2583, blr5426, blr5427